Nucleotide Salvage Pathway in an organism or community that the file does not name (part 1 of 2)
Subsystem of E_coli_K12_iJO1366 (ankueken/SCC), a genome-scale metabolic model of an organism or community that the file does not name. It holds 434 reactions and 78 genes.

- 2',3'-Cyclic UMP [periplasm] + H2O [periplasm] + Enzyme_GPR_1343 → Enzyme_GPR_1343_complex. 2',3'-cyclic-nucleotide phosphodiesterase (UMP) (periplasm)_k1 (EC 3.1.4.16), encoded by b4213.
- Enzyme_GPR_1343_complex → 2',3'-Cyclic UMP [periplasm] + H2O [periplasm] + Enzyme_GPR_1343. 2',3'-cyclic-nucleotide phosphodiesterase (UMP) (periplasm)_k1 (EC 3.1.4.16), encoded by b4213.
- 2',3'-Cyclic CMP [periplasm] + H2O [periplasm] + Enzyme_GPR_1343 → Enzyme_GPR_1343_complex. 2',3'-cyclic-nucleotide phosphodiesterase (CMP) (periplasm)_k1 (EC 3.1.4.16), encoded by b4213.
- Enzyme_GPR_1343_complex → 3'-UMP [periplasm] + H+ [periplasm] + Enzyme_GPR_1343. 2',3'-cyclic-nucleotide phosphodiesterase (UMP) (periplasm)_k2 (EC 3.1.4.16), encoded by b4213.
- 3'-UMP [periplasm] + H2O [periplasm] + Enzyme_GPR_1343 → Enzyme_GPR_1343_complex. 3'-nucleotidase (UMP) (periplasm)_k1 (EC 3.1.3.6), encoded by b4213.
- Enzyme_GPR_1343_complex → 2',3'-Cyclic CMP [periplasm] + H2O [periplasm] + Enzyme_GPR_1343. 2',3'-cyclic-nucleotide phosphodiesterase (CMP) (periplasm)_k1 (EC 3.1.4.16), encoded by b4213.
- 2',3'-Cyclic AMP [periplasm] + H2O [periplasm] + Enzyme_GPR_1343 → Enzyme_GPR_1343_complex. 2',3'-cyclic-nucleotide phosphodiesterase (AMP) (periplasm)_k1 (EC 3.1.4.16), encoded by b4213.
- Enzyme_GPR_1343_complex → 3'-cmp [periplasm] + H+ [periplasm] + Enzyme_GPR_1343. 2',3'-cyclic-nucleotide phosphodiesterase (CMP) (periplasm)_k2 (EC 3.1.4.16), encoded by b4213.
- 3'-cmp [periplasm] + H2O [periplasm] + Enzyme_GPR_1343 → Enzyme_GPR_1343_complex. 3'-nucleotidase (CMP) (periplasm)_k1 (EC 3.1.3.6), encoded by b4213.
- Enzyme_GPR_1343_complex → 2',3'-Cyclic AMP [periplasm] + H2O [periplasm] + Enzyme_GPR_1343. 2',3'-cyclic-nucleotide phosphodiesterase (AMP) (periplasm)_k1 (EC 3.1.4.16), encoded by b4213.
- 2',3'-Cyclic GMP [periplasm] + H2O [periplasm] + Enzyme_GPR_1343 → Enzyme_GPR_1343_complex. 2',3'-cyclic-nucleotide phosphodiesterase (GMP) (periplasm)_k1 (EC 3.1.4.16), encoded by b4213.
- Enzyme_GPR_1343_complex → 3'-AMP [periplasm] + H+ [periplasm] + Enzyme_GPR_1343. 2',3'-cyclic-nucleotide phosphodiesterase (AMP) (periplasm)_k2 (EC 3.1.4.16), encoded by b4213.
- 3'-AMP [periplasm] + H2O [periplasm] + Enzyme_GPR_1343 → Enzyme_GPR_1343_complex. 3'-nucleotidase (AMP) (periplasm)_k1 (EC 3.1.3.6), encoded by b4213.
- Enzyme_GPR_1343_complex → 2',3'-Cyclic GMP [periplasm] + H2O [periplasm] + Enzyme_GPR_1343. 2',3'-cyclic-nucleotide phosphodiesterase (GMP) (periplasm)_k1 (EC 3.1.4.16), encoded by b4213.
- 3'-GMP [periplasm] + H2O [periplasm] + Enzyme_GPR_1343 → Enzyme_GPR_1343_complex. 3'-nucleotidase (GMP) (periplasm)_k1 (EC 3.1.3.6), encoded by b4213.
- Enzyme_GPR_1343_complex → 3'-GMP [periplasm] + H+ [periplasm] + Enzyme_GPR_1343. 2',3'-cyclic-nucleotide phosphodiesterase (GMP) (periplasm)_k2 (EC 3.1.4.16), encoded by b4213.
- Enzyme_GPR_1343_complex → 3'-UMP [periplasm] + H2O [periplasm] + Enzyme_GPR_1343. 3'-nucleotidase (UMP) (periplasm)_k1 (EC 3.1.3.6), encoded by b4213.
- Enzyme_GPR_1343_complex → Phosphate [periplasm] + Uridine [periplasm] + Enzyme_GPR_1343. 3'-nucleotidase (UMP) (periplasm)_k2 (EC 3.1.3.6), encoded by b4213.
- Enzyme_GPR_1343_complex → 3'-cmp [periplasm] + H2O [periplasm] + Enzyme_GPR_1343. 3'-nucleotidase (CMP) (periplasm)_k1 (EC 3.1.3.6), encoded by b4213.
- Enzyme_GPR_1343_complex → Cytidine [periplasm] + Phosphate [periplasm] + Enzyme_GPR_1343. 3'-nucleotidase (CMP) (periplasm)_k2 (EC 3.1.3.6), encoded by b4213.
- Enzyme_GPR_1343_complex → 3'-AMP [periplasm] + H2O [periplasm] + Enzyme_GPR_1343. 3'-nucleotidase (AMP) (periplasm)_k1 (EC 3.1.3.6), encoded by b4213.
- Enzyme_GPR_1343_complex → Adenosine [periplasm] + Phosphate [periplasm] + Enzyme_GPR_1343. 3'-nucleotidase (AMP) (periplasm)_k2 (EC 3.1.3.6), encoded by b4213.
- Enzyme_GPR_1343_complex → 3'-GMP [periplasm] + H2O [periplasm] + Enzyme_GPR_1343. 3'-nucleotidase (GMP) (periplasm)_k1 (EC 3.1.3.6), encoded by b4213.
- Enzyme_GPR_1343_complex → Guanosine [periplasm] + Phosphate [periplasm] + Enzyme_GPR_1343. 3'-nucleotidase (GMP) (periplasm)_k2 (EC 3.1.3.6), encoded by b4213.
- 3-Aminoacrylate [cytosol] + H+ [cytosol] + H2O [cytosol] + Enzyme_GPR_932 → Enzyme_GPR_932_complex. 3-aminoacrylate hydrolase_k1 (EC 3.5.1.-), encoded by b1009.
- Enzyme_GPR_932_complex → 3-Aminoacrylate [cytosol] + H+ [cytosol] + H2O [cytosol] + Enzyme_GPR_932. 3-aminoacrylate hydrolase_k1 (EC 3.5.1.-), encoded by b1009.
- Enzyme_GPR_932_complex → Malonate semialdehyde [cytosol] + Ammonium [cytosol] + Enzyme_GPR_932. 3-aminoacrylate hydrolase_k2 (EC 3.5.1.-), encoded by b1009.
- H+ [cytosol] + Malonate semialdehyde [cytosol] + NADPH [cytosol] + Enzyme_GPR_124 → Enzyme_GPR_124_complex. malonic semialdehyde reductase_k1 (EC 1.1.1.-, 1.1.1.298), encoded by b1008 or b1539.
- Enzyme_GPR_124_complex → H+ [cytosol] + Malonate semialdehyde [cytosol] + NADPH [cytosol] + Enzyme_GPR_124. malonic semialdehyde reductase_k1 (EC 1.1.1.-, 1.1.1.298), encoded by b1008 or b1539.
- Enzyme_GPR_124_complex → 3-Hydroxypropanoate [cytosol] + NADP+ [cytosol] + Enzyme_GPR_124. malonic semialdehyde reductase_k2 (EC 1.1.1.-, 1.1.1.298), encoded by b1008 or b1539.
- Adenosine [cytosol] + H+ [cytosol] + H2O [cytosol] + Enzyme_GPR_999 → Enzyme_GPR_999_complex. Adenosine deaminase_k1 (EC 3.5.4.4), encoded by b1623.
- Enzyme_GPR_999_complex → Adenosine [cytosol] + H+ [cytosol] + H2O [cytosol] + Enzyme_GPR_999. Adenosine deaminase_k1 (EC 3.5.4.4), encoded by b1623.
- Deoxyadenosine [cytosol] + H+ [cytosol] + H2O [cytosol] + Enzyme_GPR_999 → Enzyme_GPR_999_complex. Deoxyadenosine deaminase_k1 (EC 3.5.4.4), encoded by b1623.
- Enzyme_GPR_999_complex → Inosine [cytosol] + Ammonium [cytosol] + Enzyme_GPR_999. Adenosine deaminase_k2 (EC 3.5.4.4), encoded by b1623.
- H2O [cytosol] + Inosine [cytosol] + Enzyme_GPR_780 → Enzyme_GPR_780_complex. Inosine hydrolase_k1 (EC 3.2.2.8), encoded by b0030.
- Enzyme_GPR_780_complex → H2O [cytosol] + Inosine [cytosol] + Enzyme_GPR_780. Inosine hydrolase_k1 (EC 3.2.2.8), encoded by b0030.
- H2O [cytosol] + Xanthosine [cytosol] + Enzyme_GPR_780 → Enzyme_GPR_780_complex. Xanthosine hydrolase_k1 (EC 3.2.2.8), encoded by b0030.
- Enzyme_GPR_780_complex → Hypoxanthine [cytosol] + D-Ribose [cytosol] + Enzyme_GPR_780. Inosine hydrolase_k2 (EC 3.2.2.8), encoded by b0030.
- H2O [cytosol] + Hypoxanthine [cytosol] + NAD+ [cytosol] + Enzyme_GPR_252 → Enzyme_GPR_252_complex. hypoxanthine dehydrogenase_k1 (EC 1.17.1.4), encoded by b2866 and b2867 and b2868.
- Enzyme_GPR_252_complex → H2O [cytosol] + Hypoxanthine [cytosol] + NAD+ [cytosol] + Enzyme_GPR_252. hypoxanthine dehydrogenase_k1 (EC 1.17.1.4), encoded by b2866 and b2867 and b2868.
- H2O [cytosol] + NAD+ [cytosol] + Xanthine [cytosol] + Enzyme_GPR_252 → Enzyme_GPR_252_complex. xanthine dehydrogenase_k1 (EC 1.1.1.204), encoded by b2866 and b2867 and b2868.
- Enzyme_GPR_252_complex → H+ [cytosol] + NADH [cytosol] + Xanthine [cytosol] + Enzyme_GPR_252. hypoxanthine dehydrogenase_k2 (EC 1.17.1.4), encoded by b2866 and b2867 and b2868.
- alpha-D-Ribose 1-phosphate [cytosol] + Xanthine [cytosol] + Enzyme_GPR_1084 → Enzyme_GPR_1084_complex. purine-nucleoside phosphorylase (Xanthosine)_k2 (EC 2.4.2.1), encoded by b2407.
- Enzyme_GPR_1084_complex → Phosphate [cytosol] + Xanthosine [cytosol] + Enzyme_GPR_1084. purine-nucleoside phosphorylase (Xanthosine)_k1 (EC 2.4.2.1), encoded by b2407.
- Phosphate [cytosol] + Xanthosine [cytosol] + Enzyme_GPR_1084 → Enzyme_GPR_1084_complex. purine-nucleoside phosphorylase (Xanthosine)_k1 (EC 2.4.2.1), encoded by b2407.
- Enzyme_GPR_1084_complex → alpha-D-Ribose 1-phosphate [cytosol] + Xanthine [cytosol] + Enzyme_GPR_1084. purine-nucleoside phosphorylase (Xanthosine)_k2 (EC 2.4.2.1), encoded by b2407.
- Adenine [cytosol] + alpha-D-Ribose 1-phosphate [cytosol] + Enzyme_GPR_1360 → Enzyme_GPR_1360_complex. purine-nucleoside phosphorylase (Adenosine)_k2 (EC 2.4.2.1), encoded by b4384.
- Enzyme_GPR_1360_complex → Adenosine [cytosol] + Phosphate [cytosol] + Enzyme_GPR_1360. purine-nucleoside phosphorylase (Adenosine)_k1 (EC 2.4.2.1), encoded by b4384.
- Adenosine [cytosol] + Phosphate [cytosol] + Enzyme_GPR_1360 → Enzyme_GPR_1360_complex. purine-nucleoside phosphorylase (Adenosine)_k1 (EC 2.4.2.1), encoded by b4384.
- Enzyme_GPR_1360_complex → Adenine [cytosol] + alpha-D-Ribose 1-phosphate [cytosol] + Enzyme_GPR_1360. purine-nucleoside phosphorylase (Adenosine)_k2 (EC 2.4.2.1), encoded by b4384.
- Deoxyadenosine [cytosol] + Phosphate [cytosol] + Enzyme_GPR_1360 → Enzyme_GPR_1360_complex. purine-nucleoside phosphorylase (Deoxyadenosine)_k1 (EC 2.4.2.1), encoded by b4384.
- Enzyme_GPR_1360_complex → Deoxyadenosine [cytosol] + Phosphate [cytosol] + Enzyme_GPR_1360. purine-nucleoside phosphorylase (Deoxyadenosine)_k1 (EC 2.4.2.1), encoded by b4384.
- 2-Deoxy-D-ribose 1-phosphate [cytosol] + Adenine [cytosol] + Enzyme_GPR_1360 → Enzyme_GPR_1360_complex. purine-nucleoside phosphorylase (Deoxyadenosine)_k2 (EC 2.4.2.1), encoded by b4384.
- Enzyme_GPR_1360_complex → 2-Deoxy-D-ribose 1-phosphate [cytosol] + Adenine [cytosol] + Enzyme_GPR_1360. purine-nucleoside phosphorylase (Deoxyadenosine)_k2 (EC 2.4.2.1), encoded by b4384.
- 2-Deoxy-D-ribose 1-phosphate [cytosol] + Uracil [cytosol] + Enzyme_GPR_340 → Enzyme_GPR_340_complex. deoxyuridine phosphorylase_k2 (EC 2.4.2.1, 2.4.2.2, 2.4.2.3), encoded by b4382 or b4384.
- Enzyme_GPR_340_complex → Deoxyuridine [cytosol] + Phosphate [cytosol] + Enzyme_GPR_340. deoxyuridine phosphorylase_k1 (EC 2.4.2.1, 2.4.2.2, 2.4.2.3), encoded by b4382 or b4384.
- Deoxyuridine [cytosol] + Phosphate [cytosol] + Enzyme_GPR_340 → Enzyme_GPR_340_complex. deoxyuridine phosphorylase_k1 (EC 2.4.2.1, 2.4.2.2, 2.4.2.3), encoded by b4382 or b4384.
- Enzyme_GPR_340_complex → 2-Deoxy-D-ribose 1-phosphate [cytosol] + Uracil [cytosol] + Enzyme_GPR_340. deoxyuridine phosphorylase_k2 (EC 2.4.2.1, 2.4.2.2, 2.4.2.3), encoded by b4382 or b4384.
- 2-Deoxy-D-ribose 1-phosphate [cytosol] + Guanine [cytosol] + Enzyme_GPR_211 → Enzyme_GPR_211_complex. purine-nucleoside phosphorylase (Deoxyguanosine)_k2 (EC 2.4.2.1), encoded by b2407 or b4384.
- Enzyme_GPR_211_complex → Guanosine [cytosol] + Phosphate [cytosol] + Enzyme_GPR_211. purine-nucleoside phosphorylase (Guanosine)_k1 (EC 2.4.2.1), encoded by b2407 or b4384.
- Guanosine [cytosol] + Phosphate [cytosol] + Enzyme_GPR_211 → Enzyme_GPR_211_complex. purine-nucleoside phosphorylase (Guanosine)_k1 (EC 2.4.2.1), encoded by b2407 or b4384.
- Enzyme_GPR_211_complex → Guanine [cytosol] + alpha-D-Ribose 1-phosphate [cytosol] + Enzyme_GPR_211. purine-nucleoside phosphorylase (Guanosine)_k2 (EC 2.4.2.1), encoded by b2407 or b4384.
- Guanine [cytosol] + alpha-D-Ribose 1-phosphate [cytosol] + Enzyme_GPR_211 → Enzyme_GPR_211_complex. purine-nucleoside phosphorylase (Guanosine)_k2 (EC 2.4.2.1), encoded by b2407 or b4384.
- Enzyme_GPR_211_complex → Deoxyguanosine [cytosol] + Phosphate [cytosol] + Enzyme_GPR_211. purine-nucleoside phosphorylase (Deoxyguanosine)_k1 (EC 2.4.2.1), encoded by b2407 or b4384.
- Deoxyguanosine [cytosol] + Phosphate [cytosol] + Enzyme_GPR_211 → Enzyme_GPR_211_complex. purine-nucleoside phosphorylase (Deoxyguanosine)_k1 (EC 2.4.2.1), encoded by b2407 or b4384.
- Enzyme_GPR_211_complex → 2-Deoxy-D-ribose 1-phosphate [cytosol] + Guanine [cytosol] + Enzyme_GPR_211. purine-nucleoside phosphorylase (Deoxyguanosine)_k2 (EC 2.4.2.1), encoded by b2407 or b4384.
- 2-Deoxy-D-ribose 1-phosphate [cytosol] + Hypoxanthine [cytosol] + Enzyme_GPR_211 → Enzyme_GPR_211_complex. purine-nucleoside phosphorylase (Deoxyinosine)_k2 (EC 2.4.2.1), encoded by b2407 or b4384.
- Enzyme_GPR_211_complex → Inosine [cytosol] + Phosphate [cytosol] + Enzyme_GPR_211. purine-nucleoside phosphorylase (Inosine)_k1 (EC 2.4.2.1), encoded by b2407 or b4384.
- Inosine [cytosol] + Phosphate [cytosol] + Enzyme_GPR_211 → Enzyme_GPR_211_complex. purine-nucleoside phosphorylase (Inosine)_k1 (EC 2.4.2.1), encoded by b2407 or b4384.
- Enzyme_GPR_211_complex → Hypoxanthine [cytosol] + alpha-D-Ribose 1-phosphate [cytosol] + Enzyme_GPR_211. purine-nucleoside phosphorylase (Inosine)_k2 (EC 2.4.2.1), encoded by b2407 or b4384.
- Hypoxanthine [cytosol] + alpha-D-Ribose 1-phosphate [cytosol] + Enzyme_GPR_211 → Enzyme_GPR_211_complex. purine-nucleoside phosphorylase (Inosine)_k2 (EC 2.4.2.1), encoded by b2407 or b4384.
- Enzyme_GPR_211_complex → Deoxyinosine [cytosol] + Phosphate [cytosol] + Enzyme_GPR_211. purine-nucleoside phosphorylase (Deoxyinosine)_k1 (EC 2.4.2.1), encoded by b2407 or b4384.
- Deoxyinosine [cytosol] + Phosphate [cytosol] + Enzyme_GPR_211 → Enzyme_GPR_211_complex. purine-nucleoside phosphorylase (Deoxyinosine)_k1 (EC 2.4.2.1), encoded by b2407 or b4384.
- Enzyme_GPR_211_complex → 2-Deoxy-D-ribose 1-phosphate [cytosol] + Hypoxanthine [cytosol] + Enzyme_GPR_211. purine-nucleoside phosphorylase (Deoxyinosine)_k2 (EC 2.4.2.1), encoded by b2407 or b4384.
- 2-Deoxy-D-ribose 1-phosphate [cytosol] + Thymine [cytosol] + Enzyme_GPR_1358 → Enzyme_GPR_1358_complex. thymidine phosphorylase_k2 (EC 2.4.2.4), encoded by b4382.
- Enzyme_GPR_1358_complex → Phosphate [cytosol] + Thymidine [cytosol] + Enzyme_GPR_1358. thymidine phosphorylase_k1 (EC 2.4.2.4), encoded by b4382.
- Phosphate [cytosol] + Thymidine [cytosol] + Enzyme_GPR_1358 → Enzyme_GPR_1358_complex. thymidine phosphorylase_k1 (EC 2.4.2.4), encoded by b4382.
- Enzyme_GPR_1358_complex → 2-Deoxy-D-ribose 1-phosphate [cytosol] + Thymine [cytosol] + Enzyme_GPR_1358. thymidine phosphorylase_k2 (EC 2.4.2.4), encoded by b4382.
- ATP [cytosol] + Thymidine [cytosol] + Enzyme_GPR_963 → Enzyme_GPR_963_complex. thymidine kinase (ATP:thymidine)_k1 (EC 2.7.1.21), encoded by b1238.
- Enzyme_GPR_963_complex → ATP [cytosol] + Deoxyuridine [cytosol] + Enzyme_GPR_963. deoxyuridine kinase (ATP:Deoxyuridine)_k1 (EC 2.7.1.145, 2.7.1.21), encoded by b1238.
- ATP [cytosol] + Deoxyuridine [cytosol] + Enzyme_GPR_963 → Enzyme_GPR_963_complex. deoxyuridine kinase (ATP:Deoxyuridine)_k1 (EC 2.7.1.145, 2.7.1.21), encoded by b1238.
- Enzyme_GPR_963_complex → ADP [cytosol] + dUMP [cytosol] + H+ [cytosol] + Enzyme_GPR_963. deoxyuridine kinase (ATP:Deoxyuridine)_k2 (EC 2.7.1.145, 2.7.1.21), encoded by b1238.
- dUMP [cytosol] + H2O [cytosol] + Enzyme_GPR_203 → Enzyme_GPR_203_complex. 5'-nucleotidase (dUMP)_k1 (EC 3.1.3.5), encoded by b2291 or b2744 or b4374.
- Enzyme_GPR_203_complex → dUMP [cytosol] + H2O [cytosol] + Enzyme_GPR_203. 5'-nucleotidase (dUMP)_k1 (EC 3.1.3.5), encoded by b2291 or b2744 or b4374.
- dTMP [cytosol] + H2O [cytosol] + Enzyme_GPR_203 → Enzyme_GPR_203_complex. 5'-nucleotidase (dTMP)_k1 (EC 3.1.3.5), encoded by b2291 or b2744 or b4374.
- Enzyme_GPR_203_complex → Deoxyuridine [cytosol] + Phosphate [cytosol] + Enzyme_GPR_203. 5'-nucleotidase (dUMP)_k2 (EC 3.1.3.5), encoded by b2291 or b2744 or b4374.
- Enzyme_GPR_203_complex → dTMP [cytosol] + H2O [cytosol] + Enzyme_GPR_203. 5'-nucleotidase (dTMP)_k1 (EC 3.1.3.5), encoded by b2291 or b2744 or b4374.
- ATP [cytosol] + dTMP [cytosol] + Enzyme_GPR_943 → Enzyme_GPR_943_complex. dTMP kinase_k1 (EC 2.7.4.9), encoded by b1098.
- Enzyme_GPR_943_complex → ATP [cytosol] + dTMP [cytosol] + Enzyme_GPR_943. dTMP kinase_k1 (EC 2.7.4.9), encoded by b1098.
- ADP [cytosol] + dTDP [cytosol] + Enzyme_GPR_943 → Enzyme_GPR_943_complex. dTMP kinase_k2 (EC 2.7.4.9), encoded by b1098.
- Enzyme_GPR_943_complex → ADP [cytosol] + dTDP [cytosol] + Enzyme_GPR_943. dTMP kinase_k2 (EC 2.7.4.9), encoded by b1098.
- ATP [cytosol] + dTDP [cytosol] + Enzyme_GPR_92 → Enzyme_GPR_92_complex. nucleoside-diphosphate kinase (ATP:dTDP)_k1 (EC 2.7.4.6), encoded by b0474 or b2518.
- Enzyme_GPR_92_complex → ATP [cytosol] + GDP [cytosol] + Enzyme_GPR_92. nucleoside-diphosphate kinase (ATP:GDP)_k1 (EC 2.7.4.6), encoded by b0474 or b2518.
- ATP [cytosol] + GDP [cytosol] + Enzyme_GPR_92 → Enzyme_GPR_92_complex. nucleoside-diphosphate kinase (ATP:GDP)_k1 (EC 2.7.4.6), encoded by b0474 or b2518.
- Enzyme_GPR_92_complex → ADP [cytosol] + GTP [cytosol] + Enzyme_GPR_92. nucleoside-diphosphate kinase (ATP:GDP)_k2 (EC 2.7.4.6), encoded by b0474 or b2518.
- ADP [cytosol] + GTP [cytosol] + Enzyme_GPR_92 → Enzyme_GPR_92_complex. nucleoside-diphosphate kinase (ATP:GDP)_k2 (EC 2.7.4.6), encoded by b0474 or b2518.
- Enzyme_GPR_92_complex → ATP [cytosol] + UDP [cytosol] + Enzyme_GPR_92. nucleoside-diphosphate kinase (ATP:UDP)_k1 (EC 2.7.4.6), encoded by b0474 or b2518.
- ATP [cytosol] + UDP [cytosol] + Enzyme_GPR_92 → Enzyme_GPR_92_complex. nucleoside-diphosphate kinase (ATP:UDP)_k1 (EC 2.7.4.6), encoded by b0474 or b2518.
- Enzyme_GPR_92_complex → ADP [cytosol] + UTP [cytosol] + Enzyme_GPR_92. nucleoside-diphosphate kinase (ATP:UDP)_k2 (EC 2.7.4.6), encoded by b0474 or b2518.
- ADP [cytosol] + UTP [cytosol] + Enzyme_GPR_92 → Enzyme_GPR_92_complex. nucleoside-diphosphate kinase (ATP:UDP)_k2 (EC 2.7.4.6), encoded by b0474 or b2518.
- Enzyme_GPR_92_complex → ATP [cytosol] + dTDP [cytosol] + Enzyme_GPR_92. nucleoside-diphosphate kinase (ATP:dTDP)_k1 (EC 2.7.4.6), encoded by b0474 or b2518.
- ADP [cytosol] + dTTP [cytosol] + Enzyme_GPR_92 → Enzyme_GPR_92_complex. nucleoside-diphosphate kinase (ATP:dTDP)_k2 (EC 2.7.4.6), encoded by b0474 or b2518.
- Enzyme_GPR_92_complex → ADP [cytosol] + dTTP [cytosol] + Enzyme_GPR_92. nucleoside-diphosphate kinase (ATP:dTDP)_k2 (EC 2.7.4.6), encoded by b0474 or b2518.
- ATP [cytosol] + dGDP [cytosol] + Enzyme_GPR_92 → Enzyme_GPR_92_complex. nucleoside-diphosphate kinase (ATP:dGDP)_k1 (EC 2.7.4.6), encoded by b0474 or b2518.
- Enzyme_GPR_92_complex → ATP [cytosol] + dGDP [cytosol] + Enzyme_GPR_92. nucleoside-diphosphate kinase (ATP:dGDP)_k1 (EC 2.7.4.6), encoded by b0474 or b2518.
- ADP [cytosol] + dGTP [cytosol] + Enzyme_GPR_92 → Enzyme_GPR_92_complex. nucleoside-diphosphate kinase (ATP:dGDP)_k2 (EC 2.7.4.6), encoded by b0474 or b2518.
- Enzyme_GPR_92_complex → ADP [cytosol] + dGTP [cytosol] + Enzyme_GPR_92. nucleoside-diphosphate kinase (ATP:dGDP)_k2 (EC 2.7.4.6), encoded by b0474 or b2518.
- ATP [cytosol] + dCDP [cytosol] + Enzyme_GPR_92 → Enzyme_GPR_92_complex. nucleoside-diphosphate kinase (ATP:dCDP)_k1 (EC 2.7.4.6), encoded by b0474 or b2518.
- Enzyme_GPR_92_complex → ATP [cytosol] + dCDP [cytosol] + Enzyme_GPR_92. nucleoside-diphosphate kinase (ATP:dCDP)_k1 (EC 2.7.4.6), encoded by b0474 or b2518.
- ADP [cytosol] + dCTP [cytosol] + Enzyme_GPR_92 → Enzyme_GPR_92_complex. nucleoside-diphosphate kinase (ATP:dCDP)_k2 (EC 2.7.4.6), encoded by b0474 or b2518.
- Enzyme_GPR_92_complex → ADP [cytosol] + dCTP [cytosol] + Enzyme_GPR_92. nucleoside-diphosphate kinase (ATP:dCDP)_k2 (EC 2.7.4.6), encoded by b0474 or b2518.
- ATP [cytosol] + dADP [cytosol] + Enzyme_GPR_92 → Enzyme_GPR_92_complex. nucleoside-diphosphate kinase (ATP:dADP)_k1 (EC 2.7.4.6), encoded by b0474 or b2518.
- Enzyme_GPR_92_complex → ATP [cytosol] + dADP [cytosol] + Enzyme_GPR_92. nucleoside-diphosphate kinase (ATP:dADP)_k1 (EC 2.7.4.6), encoded by b0474 or b2518.
- ADP [cytosol] + dATP [cytosol] + Enzyme_GPR_92 → Enzyme_GPR_92_complex. nucleoside-diphosphate kinase (ATP:dADP)_k2 (EC 2.7.4.6), encoded by b0474 or b2518.
- Enzyme_GPR_92_complex → ADP [cytosol] + dATP [cytosol] + Enzyme_GPR_92. nucleoside-diphosphate kinase (ATP:dADP)_k2 (EC 2.7.4.6), encoded by b0474 or b2518.
- dATP [cytosol] + H+ [cytosol] + H2O [cytosol] + Enzyme_GPR_1367 → Enzyme_GPR_1367_complex. dATP amine hydrolysis (spontaneous)_k1, spontaneous (no gene).
- Enzyme_GPR_1367_complex → ATP [cytosol] + H+ [cytosol] + H2O [cytosol] + Enzyme_GPR_1367. ATP amine hydrolysis (spontaneous)_k1 (EC 3.5.4.17, 3.5.4.18), spontaneous (no gene).
- ATP [cytosol] + H+ [cytosol] + H2O [cytosol] + Enzyme_GPR_1367 → Enzyme_GPR_1367_complex. ATP amine hydrolysis (spontaneous)_k1 (EC 3.5.4.17, 3.5.4.18), spontaneous (no gene).
- Enzyme_GPR_1367_complex → ITP [cytosol] + Ammonium [cytosol] + Enzyme_GPR_1367. ATP amine hydrolysis (spontaneous)_k2 (EC 3.5.4.17, 3.5.4.18), spontaneous (no gene).
- Carbamate [cytosol] + 2 H+ [cytosol] + Enzyme_GPR_1367 → Enzyme_GPR_1367_complex. carbamate deaminase_k1 (EC 3.5.1.110, 4.2.1.104), spontaneous (no gene).
- Enzyme_GPR_1367_complex → Carbamate [cytosol] + 2 H+ [cytosol] + Enzyme_GPR_1367. carbamate deaminase_k1 (EC 3.5.1.110, 4.2.1.104), spontaneous (no gene).
- GTP [cytosol] + H+ [cytosol] + H2O [cytosol] + Enzyme_GPR_1367 → Enzyme_GPR_1367_complex. GTP amine hydrolysis (spontaneous)_k1, spontaneous (no gene).
- Enzyme_GPR_1367_complex → CO2 [cytosol] + Ammonium [cytosol] + Enzyme_GPR_1367. carbamate deaminase_k2 (EC 3.5.1.110, 4.2.1.104), spontaneous (no gene).
- Enzyme_GPR_1367_complex → dATP [cytosol] + H+ [cytosol] + H2O [cytosol] + Enzyme_GPR_1367. dATP amine hydrolysis (spontaneous)_k1, spontaneous (no gene).
- dATP [cytosol] + H2O [cytosol] + Enzyme_GPR_244 → Enzyme_GPR_244_complex. Nucleoside triphosphate pyrophosphorylase (datp)_k1 (EC 3.6.1.19, 3.6.1.9), encoded by b2781 or b1865.
- Enzyme_GPR_244_complex → dATP [cytosol] + H2O [cytosol] + Enzyme_GPR_244. Nucleoside triphosphate pyrophosphorylase (datp)_k1 (EC 3.6.1.19, 3.6.1.9), encoded by b2781 or b1865.
- Enzyme_GPR_244_complex → dAMP [cytosol] + H+ [cytosol] + Diphosphate [cytosol] + Enzyme_GPR_244. Nucleoside triphosphate pyrophosphorylase (datp)_k2 (EC 3.6.1.19, 3.6.1.9), encoded by b2781 or b1865.
- ATP [cytosol] + dAMP [cytosol] + Enzyme_GPR_862 → Enzyme_GPR_862_complex. deoxyadenylate kinase_k1 (EC 2.7.4.11), encoded by b0474.
- Enzyme_GPR_862_complex → AMP [cytosol] + ATP [cytosol] + Enzyme_GPR_862. adenylate kinase_k1 (EC 2.7.4.3), encoded by b0474.
- AMP [cytosol] + ATP [cytosol] + Enzyme_GPR_862 → Enzyme_GPR_862_complex. adenylate kinase_k1 (EC 2.7.4.3), encoded by b0474.
- Enzyme_GPR_862_complex → 2 ADP [cytosol] + Enzyme_GPR_862. adenylate kinase_k2 (EC 2.7.4.3), encoded by b0474.
- 2 ADP [cytosol] + Enzyme_GPR_862 → Enzyme_GPR_862_complex. adenylate kinase_k2 (EC 2.7.4.3), encoded by b0474.
- Enzyme_GPR_862_complex → AMP [cytosol] + GTP [cytosol] + Enzyme_GPR_862. adentylate kinase (GTP)_k1 (EC 2.7.4.10, 2.7.4.4), encoded by b0474.
- AMP [cytosol] + GTP [cytosol] + Enzyme_GPR_862 → Enzyme_GPR_862_complex. adentylate kinase (GTP)_k1 (EC 2.7.4.10, 2.7.4.4), encoded by b0474.
- Enzyme_GPR_862_complex → ADP [cytosol] + GDP [cytosol] + Enzyme_GPR_862. adentylate kinase (GTP)_k2 (EC 2.7.4.10, 2.7.4.4), encoded by b0474.
- ADP [cytosol] + GDP [cytosol] + Enzyme_GPR_862 → Enzyme_GPR_862_complex. adentylate kinase (GTP)_k2 (EC 2.7.4.10, 2.7.4.4), encoded by b0474.
- Enzyme_GPR_862_complex → AMP [cytosol] + ITP [cytosol] + Enzyme_GPR_862. adentylate kinase (ITP)_k1, encoded by b0474.
- AMP [cytosol] + ITP [cytosol] + Enzyme_GPR_862 → Enzyme_GPR_862_complex. adentylate kinase (ITP)_k1, encoded by b0474.
- Enzyme_GPR_862_complex → ADP [cytosol] + IDP [cytosol] + Enzyme_GPR_862. adentylate kinase (ITP)_k2, encoded by b0474.
- ADP [cytosol] + IDP [cytosol] + Enzyme_GPR_862 → Enzyme_GPR_862_complex. adentylate kinase (ITP)_k2, encoded by b0474.
- Enzyme_GPR_862_complex → Adenosine [cytosol] + ATP [cytosol] + Enzyme_GPR_862. adenosine kinase_k1 (EC 2.7.1.20), encoded by b0474.
- Adenosine [cytosol] + ATP [cytosol] + Enzyme_GPR_862 → Enzyme_GPR_862_complex. adenosine kinase_k1 (EC 2.7.1.20), encoded by b0474.
- Enzyme_GPR_862_complex → ADP [cytosol] + AMP [cytosol] + H+ [cytosol] + Enzyme_GPR_862. adenosine kinase_k2 (EC 2.7.1.20), encoded by b0474.
- ADP [cytosol] + dADP [cytosol] + Enzyme_GPR_862 → Enzyme_GPR_862_complex. deoxyadenylate kinase_k2 (EC 2.7.4.11), encoded by b0474.
- Enzyme_GPR_862_complex → ATP [cytosol] + dAMP [cytosol] + Enzyme_GPR_862. deoxyadenylate kinase_k1 (EC 2.7.4.11), encoded by b0474.
- dAMP [cytosol] + H2O [cytosol] + Enzyme_GPR_204 → Enzyme_GPR_204_complex. 5'-nucleotidase (dAMP)_k1 (EC 3.1.3.5), encoded by b2291 or b2744.
- Enzyme_GPR_204_complex → dIMP [cytosol] + H2O [cytosol] + Enzyme_GPR_204. 5'-nucleotidase (dIMP)_k1 (EC 3.1.3.5), encoded by b2291 or b2744.
- dIMP [cytosol] + H2O [cytosol] + Enzyme_GPR_204 → Enzyme_GPR_204_complex. 5'-nucleotidase (dIMP)_k1 (EC 3.1.3.5), encoded by b2291 or b2744.
- Enzyme_GPR_204_complex → Deoxyinosine [cytosol] + Phosphate [cytosol] + Enzyme_GPR_204. 5'-nucleotidase (dIMP)_k2 (EC 3.1.3.5), encoded by b2291 or b2744.
- dGMP [cytosol] + H2O [cytosol] + Enzyme_GPR_204 → Enzyme_GPR_204_complex. 5'-nucleotidase (dGMP)_k1 (EC 3.1.3.5), encoded by b2291 or b2744.
- Enzyme_GPR_204_complex → dAMP [cytosol] + H2O [cytosol] + Enzyme_GPR_204. 5'-nucleotidase (dAMP)_k1 (EC 3.1.3.5), encoded by b2291 or b2744.
- Enzyme_GPR_204_complex → Deoxyadenosine [cytosol] + Phosphate [cytosol] + Enzyme_GPR_204. 5'-nucleotidase (dAMP)_k2 (EC 3.1.3.5), encoded by b2291 or b2744.
- Enzyme_GPR_204_complex → dGMP [cytosol] + H2O [cytosol] + Enzyme_GPR_204. 5'-nucleotidase (dGMP)_k1 (EC 3.1.3.5), encoded by b2291 or b2744.
- ATP [cytosol] + dGMP [cytosol] + Enzyme_GPR_1243 → Enzyme_GPR_1243_complex. deoxyguanylate kinase (dGMP:ATP)_k1 (EC 2.7.4.8), encoded by b3648.
- Enzyme_GPR_1243_complex → ATP [cytosol] + dGMP [cytosol] + Enzyme_GPR_1243. deoxyguanylate kinase (dGMP:ATP)_k1 (EC 2.7.4.8), encoded by b3648.
- ADP [cytosol] + dGDP [cytosol] + Enzyme_GPR_1243 → Enzyme_GPR_1243_complex. deoxyguanylate kinase (dGMP:ATP)_k2 (EC 2.7.4.8), encoded by b3648.
- Enzyme_GPR_1243_complex → ADP [cytosol] + dGDP [cytosol] + Enzyme_GPR_1243. deoxyguanylate kinase (dGMP:ATP)_k2 (EC 2.7.4.8), encoded by b3648.
- ATP [cytosol] + GMP [cytosol] + Enzyme_GPR_1243 → Enzyme_GPR_1243_complex. guanylate kinase (GMP:ATP)_k1 (EC 2.7.4.8), encoded by b3648.
- Enzyme_GPR_1243_complex → ATP [cytosol] + GMP [cytosol] + Enzyme_GPR_1243. guanylate kinase (GMP:ATP)_k1 (EC 2.7.4.8), encoded by b3648.
- ADP [cytosol] + GDP [cytosol] + Enzyme_GPR_1243 → Enzyme_GPR_1243_complex. guanylate kinase (GMP:ATP)_k2 (EC 2.7.4.8), encoded by b3648.
- Enzyme_GPR_1243_complex → ADP [cytosol] + GDP [cytosol] + Enzyme_GPR_1243. guanylate kinase (GMP:ATP)_k2 (EC 2.7.4.8), encoded by b3648.
- GMP [cytosol] + H2O [cytosol] + Enzyme_GPR_1119 → Enzyme_GPR_1119_complex. 5'-nucleotidase (GMP)_k1 (EC 3.1.3.5), encoded by b2744.
- Enzyme_GPR_1119_complex → H2O [cytosol] + Xanthosine 5'-phosphate [cytosol] + Enzyme_GPR_1119. 5'-nucleotidase (XMP)_k1 (EC 3.1.3.5), encoded by b2744.
- H2O [cytosol] + Xanthosine 5'-phosphate [cytosol] + Enzyme_GPR_1119 → Enzyme_GPR_1119_complex. 5'-nucleotidase (XMP)_k1 (EC 3.1.3.5), encoded by b2744.
- Enzyme_GPR_1119_complex → Phosphate [cytosol] + Xanthosine [cytosol] + Enzyme_GPR_1119. 5'-nucleotidase (XMP)_k2 (EC 3.1.3.5), encoded by b2744.
- H2O [cytosol] + IMP [cytosol] + Enzyme_GPR_1119 → Enzyme_GPR_1119_complex. 5'-nucleotidase (IMP)_k1 (EC 3.1.3.5), encoded by b2744.
- Enzyme_GPR_1119_complex → H2O [cytosol] + IMP [cytosol] + Enzyme_GPR_1119. 5'-nucleotidase (IMP)_k1 (EC 3.1.3.5), encoded by b2744.
- CMP [cytosol] + H2O [cytosol] + Enzyme_GPR_1119 → Enzyme_GPR_1119_complex. 5'-nucleotidase (CMP)_k1 (EC 3.1.3.5), encoded by b2744.
- Enzyme_GPR_1119_complex → Inosine [cytosol] + Phosphate [cytosol] + Enzyme_GPR_1119. 5'-nucleotidase (IMP)_k2 (EC 3.1.3.5), encoded by b2744.
- AMP [cytosol] + H2O [cytosol] + Enzyme_GPR_1119 → Enzyme_GPR_1119_complex. 5'-nucleotidase (AMP)_k1 (EC 3.1.3.5), encoded by b2744.
- Enzyme_GPR_1119_complex → CMP [cytosol] + H2O [cytosol] + Enzyme_GPR_1119. 5'-nucleotidase (CMP)_k1 (EC 3.1.3.5), encoded by b2744.
- Enzyme_GPR_1119_complex → Cytidine [cytosol] + Phosphate [cytosol] + Enzyme_GPR_1119. 5'-nucleotidase (CMP)_k2 (EC 3.1.3.5), encoded by b2744.
- Cytidine [cytosol] + H+ [cytosol] + H2O [cytosol] + Enzyme_GPR_1050 → Enzyme_GPR_1050_complex. cytidine deaminase_k1 (EC 3.5.4.5), encoded by b2143.
- Enzyme_GPR_1050_complex → Cytidine [cytosol] + H+ [cytosol] + H2O [cytosol] + Enzyme_GPR_1050. cytidine deaminase_k1 (EC 3.5.4.5), encoded by b2143.
- Deoxycytidine [cytosol] + H+ [cytosol] + H2O [cytosol] + Enzyme_GPR_1050 → Enzyme_GPR_1050_complex. deoxycytidine deaminase_k1 (EC 3.5.4.14), encoded by b2143.
- Enzyme_GPR_1050_complex → Ammonium [cytosol] + Uridine [cytosol] + Enzyme_GPR_1050. cytidine deaminase_k2 (EC 3.5.4.5), encoded by b2143.
- Phosphate [cytosol] + Uridine [cytosol] + Enzyme_GPR_1274 → Enzyme_GPR_1274_complex. pyrimidine-nucleoside phosphorylase (uracil)_k1 (EC 2.4.2.2), encoded by b3831.
- Enzyme_GPR_1274_complex → Phosphate [cytosol] + Uridine [cytosol] + Enzyme_GPR_1274. pyrimidine-nucleoside phosphorylase (uracil)_k1 (EC 2.4.2.2), encoded by b3831.
- alpha-D-Ribose 1-phosphate [cytosol] + Uracil [cytosol] + Enzyme_GPR_1274 → Enzyme_GPR_1274_complex. pyrimidine-nucleoside phosphorylase (uracil)_k2 (EC 2.4.2.2), encoded by b3831.
- Enzyme_GPR_1274_complex → alpha-D-Ribose 1-phosphate [cytosol] + Uracil [cytosol] + Enzyme_GPR_1274. pyrimidine-nucleoside phosphorylase (uracil)_k2 (EC 2.4.2.2), encoded by b3831.
- H+ [cytosol] + NADH [cytosol] + O2 [cytosol] + Uracil [cytosol] + Enzyme_GPR_125 → Enzyme_GPR_125_complex. pyrimidine oxygenase_k1, encoded by b1012 and b1007.
- Enzyme_GPR_125_complex → H+ [cytosol] + NADH [cytosol] + O2 [cytosol] + Uracil [cytosol] + Enzyme_GPR_125. pyrimidine oxygenase_k1, encoded by b1012 and b1007.
- 5-Phospho-alpha-D-ribose 1-diphosphate [cytosol] + Uracil [cytosol] + Enzyme_GPR_1095 → Enzyme_GPR_1095_complex. uracil phosphoribosyltransferase_k1 (EC 2.4.2.9), encoded by b2498.
- Enzyme_GPR_1095_complex → 5-Phospho-alpha-D-ribose 1-diphosphate [cytosol] + Uracil [cytosol] + Enzyme_GPR_1095. uracil phosphoribosyltransferase_k1 (EC 2.4.2.9), encoded by b2498.
- Adenine [cytosol] + 5-Phospho-alpha-D-ribose 1-diphosphate [cytosol] + Enzyme_GPR_861 → Enzyme_GPR_861_complex. adenine phosphoribosyltransferase_k1 (EC 2.4.2.7), encoded by b0469.
- Enzyme_GPR_861_complex → Adenine [cytosol] + 5-Phospho-alpha-D-ribose 1-diphosphate [cytosol] + Enzyme_GPR_861. adenine phosphoribosyltransferase_k1 (EC 2.4.2.7), encoded by b0469.
- Adenine [cytosol] + H+ [cytosol] + H2O [cytosol] + Enzyme_GPR_1247 → Enzyme_GPR_1247_complex. adenine deaminase_k1 (EC 3.5.4.2), encoded by b3665.
- Enzyme_GPR_1247_complex → Adenine [cytosol] + H+ [cytosol] + H2O [cytosol] + Enzyme_GPR_1247. adenine deaminase_k1 (EC 3.5.4.2), encoded by b3665.
- Enzyme_GPR_1247_complex → Hypoxanthine [cytosol] + Ammonium [cytosol] + Enzyme_GPR_1247. adenine deaminase_k2 (EC 3.5.4.2), encoded by b3665.
- Hypoxanthine [cytosol] + 5-Phospho-alpha-D-ribose 1-diphosphate [cytosol] + Enzyme_GPR_79 → Enzyme_GPR_79_complex. hypoxanthine phosphoribosyltransferase (Hypoxanthine)_k1 (EC 2.4.2.8), encoded by b0238 or b0125.
- Enzyme_GPR_79_complex → Guanine [cytosol] + 5-Phospho-alpha-D-ribose 1-diphosphate [cytosol] + Enzyme_GPR_79. guanine phosphoribosyltransferase_k1 (EC 2.4.2.8), encoded by b0238 or b0125.
- Guanine [cytosol] + 5-Phospho-alpha-D-ribose 1-diphosphate [cytosol] + Enzyme_GPR_79 → Enzyme_GPR_79_complex. guanine phosphoribosyltransferase_k1 (EC 2.4.2.8), encoded by b0238 or b0125.
- Enzyme_GPR_79_complex → GMP [cytosol] + Diphosphate [cytosol] + Enzyme_GPR_79. guanine phosphoribosyltransferase_k2 (EC 2.4.2.8), encoded by b0238 or b0125.
- Enzyme_GPR_79_complex → Hypoxanthine [cytosol] + 5-Phospho-alpha-D-ribose 1-diphosphate [cytosol] + Enzyme_GPR_79. hypoxanthine phosphoribosyltransferase (Hypoxanthine)_k1 (EC 2.4.2.8), encoded by b0238 or b0125.
- 5-Phospho-alpha-D-ribose 1-diphosphate [cytosol] + Xanthine [cytosol] + Enzyme_GPR_823 → Enzyme_GPR_823_complex. xanthine phosphoribosyltransferase_k1 (EC 2.4.2.22), encoded by b0238.
- Enzyme_GPR_823_complex → 5-Phospho-alpha-D-ribose 1-diphosphate [cytosol] + Xanthine [cytosol] + Enzyme_GPR_823. xanthine phosphoribosyltransferase_k1 (EC 2.4.2.22), encoded by b0238.
- Enzyme_GPR_823_complex → Diphosphate [cytosol] + Xanthosine 5'-phosphate [cytosol] + Enzyme_GPR_823. xanthine phosphoribosyltransferase_k2 (EC 2.4.2.22), encoded by b0238.
- Enzyme_GPR_79_complex → IMP [cytosol] + Diphosphate [cytosol] + Enzyme_GPR_79. hypoxanthine phosphoribosyltransferase (Hypoxanthine)_k2 (EC 2.4.2.8), encoded by b0238 or b0125.
- Guanine [cytosol] + H+ [cytosol] + H2O [cytosol] + Enzyme_GPR_1139 → Enzyme_GPR_1139_complex. guanine deaminase_k1 (EC 3.5.4.3), encoded by b2883.
- Enzyme_GPR_1139_complex → Guanine [cytosol] + H+ [cytosol] + H2O [cytosol] + Enzyme_GPR_1139. guanine deaminase_k1 (EC 3.5.4.3), encoded by b2883.
- Enzyme_GPR_1139_complex → Ammonium [cytosol] + Xanthine [cytosol] + Enzyme_GPR_1139. guanine deaminase_k2 (EC 3.5.4.3), encoded by b2883.
- Enzyme_GPR_861_complex → AMP [cytosol] + Diphosphate [cytosol] + Enzyme_GPR_861. adenine phosphoribosyltransferase_k2 (EC 2.4.2.7), encoded by b0469.
- Enzyme_GPR_1095_complex → Diphosphate [cytosol] + UMP [cytosol] + Enzyme_GPR_1095. uracil phosphoribosyltransferase_k2 (EC 2.4.2.9), encoded by b2498.
- H2O [cytosol] + UMP [cytosol] + Enzyme_GPR_241 → Enzyme_GPR_241_complex. 5'-nucleotidase (UMP)_k1 (EC 3.1.3.5), encoded by b2744 or b4374.
- Enzyme_GPR_241_complex → H2O [cytosol] + UMP [cytosol] + Enzyme_GPR_241. 5'-nucleotidase (UMP)_k1 (EC 3.1.3.5), encoded by b2744 or b4374.
- ATP [cytosol] + UMP [cytosol] + Enzyme_GPR_118 → Enzyme_GPR_118_complex. UMP kinase_k1 (EC 2.7.4.14), encoded by b0910 or b0171.
- Enzyme_GPR_118_complex → ATP [cytosol] + UMP [cytosol] + Enzyme_GPR_118. UMP kinase_k1 (EC 2.7.4.14), encoded by b0910 or b0171.
- ADP [cytosol] + UDP [cytosol] + Enzyme_GPR_118 → Enzyme_GPR_118_complex. UMP kinase_k2 (EC 2.7.4.14), encoded by b0910 or b0171.
- Enzyme_GPR_118_complex → ADP [cytosol] + UDP [cytosol] + Enzyme_GPR_118. UMP kinase_k2 (EC 2.7.4.14), encoded by b0910 or b0171.
- Enzyme_GPR_241_complex → Phosphate [cytosol] + Uridine [cytosol] + Enzyme_GPR_241. 5'-nucleotidase (UMP)_k2 (EC 3.1.3.5), encoded by b2744 or b4374.
- GTP [cytosol] + Uridine [cytosol] + Enzyme_GPR_1045 → Enzyme_GPR_1045_complex. uridine kinase (GTP:Uridine)_k1 (EC 2.7.1.48), encoded by b2066.
- Enzyme_GPR_1045_complex → Cytidine [cytosol] + GTP [cytosol] + Enzyme_GPR_1045. cytidine kinase (GTP)_k1 (EC 2.7.1.213, 2.7.1.48), encoded by b2066.
- Cytidine [cytosol] + GTP [cytosol] + Enzyme_GPR_1045 → Enzyme_GPR_1045_complex. cytidine kinase (GTP)_k1 (EC 2.7.1.213, 2.7.1.48), encoded by b2066.
- Enzyme_GPR_1045_complex → CMP [cytosol] + GDP [cytosol] + H+ [cytosol] + Enzyme_GPR_1045. cytidine kinase (GTP)_k2 (EC 2.7.1.213, 2.7.1.48), encoded by b2066.
- Enzyme_GPR_1045_complex → GTP [cytosol] + Uridine [cytosol] + Enzyme_GPR_1045. uridine kinase (GTP:Uridine)_k1 (EC 2.7.1.48), encoded by b2066.
- Enzyme_GPR_1045_complex → GDP [cytosol] + H+ [cytosol] + UMP [cytosol] + Enzyme_GPR_1045. uridine kinase (GTP:Uridine)_k2 (EC 2.7.1.48), encoded by b2066.
- Enzyme_GPR_125_complex → NAD+ [cytosol] + Ureidoacrylate peracid [cytosol] + Enzyme_GPR_125. pyrimidine oxygenase_k2, encoded by b1012 and b1007.
- H2O [cytosol] + Ureidoacrylate peracid [cytosol] + Enzyme_GPR_934 → Enzyme_GPR_934_complex. peroxyureidoacrylate hydrolase_k1 (EC 3.5.1.110), encoded by b1011.
- Enzyme_GPR_934_complex → H2O [cytosol] + Ureidoacrylate peracid [cytosol] + Enzyme_GPR_934. peroxyureidoacrylate hydrolase_k1 (EC 3.5.1.110), encoded by b1011.
- Enzyme_GPR_934_complex → Carbamate [cytosol] + H+ [cytosol] + Peroxyaminoacrylate [cytosol] + Enzyme_GPR_934. peroxyureidoacrylate hydrolase_k2 (EC 3.5.1.110), encoded by b1011.
- NADH [cytosol] + Peroxyaminoacrylate [cytosol] + Enzyme_GPR_933 → Enzyme_GPR_933_complex. peroxyaminoacrylate reductase_k1, encoded by b1010.
- Enzyme_GPR_933_complex → NADH [cytosol] + Peroxyaminoacrylate [cytosol] + Enzyme_GPR_933. peroxyaminoacrylate reductase_k1, encoded by b1010.
- Enzyme_GPR_933_complex → 3-Aminoacrylate [cytosol] + H2O [cytosol] + NAD+ [cytosol] + Enzyme_GPR_933. peroxyaminoacrylate reductase_k2, encoded by b1010.
- Enzyme_GPR_1050_complex → Deoxycytidine [cytosol] + H+ [cytosol] + H2O [cytosol] + Enzyme_GPR_1050. deoxycytidine deaminase_k1 (EC 3.5.4.14), encoded by b2143.
- Enzyme_GPR_1050_complex → Deoxyuridine [cytosol] + Ammonium [cytosol] + Enzyme_GPR_1050. deoxycytidine deaminase_k2 (EC 3.5.4.14), encoded by b2143.
- Enzyme_GPR_1119_complex → AMP [cytosol] + H2O [cytosol] + Enzyme_GPR_1119. 5'-nucleotidase (AMP)_k1 (EC 3.1.3.5), encoded by b2744.
- Enzyme_GPR_1119_complex → Adenosine [cytosol] + Phosphate [cytosol] + Enzyme_GPR_1119. 5'-nucleotidase (AMP)_k2 (EC 3.1.3.5), encoded by b2744.
- Enzyme_GPR_1119_complex → GMP [cytosol] + H2O [cytosol] + Enzyme_GPR_1119. 5'-nucleotidase (GMP)_k1 (EC 3.1.3.5), encoded by b2744.
- Enzyme_GPR_1119_complex → Guanosine [cytosol] + Phosphate [cytosol] + Enzyme_GPR_1119. 5'-nucleotidase (GMP)_k2 (EC 3.1.3.5), encoded by b2744.